Reactions with no subsystem in Salmonella enterica subsp enterica serovar Typhimurium str ST1660 06
Subsystem of AGORA2 Salmonella enterica subsp enterica serovar Typhimurium str ST1660 06, a genome-scale metabolic model of Salmonella enterica subsp enterica serovar Typhimurium str ST1660 06, version 2.01. It holds 30 reactions and 22 genes.

reaction | equation | compartment | EC | gene rule | PMID
ATP synthase (four protons for one ATP), periplasmatic | ADP [cytosol] + 4 proton [periplasm] + hydrogenphosphate [cytosol] -> ATP [cytosol] + Water [cytosol] + 3 proton [cytosol] | several | - | - | -
cytochrome oxidase bd (ubiquinol-8: 2 protons), periplasmatic | 2 proton [cytosol] + 0.5 O2 [cytosol] + Ubiquinol-8 [cytosol] -> Water [cytosol] + 2 proton [periplasm] + Ubiquinone-8 [cytosol] | several | - | - | -
formate dehydrogenase (quinone-8: 2 protons), periplasmatic | Formate [cytosol] + 3 proton [cytosol] + Ubiquinone-8 [cytosol] -> Carbon dioxide [cytosol] + 2 proton [periplasm] + Ubiquinol-8 [cytosol] | several | - | - | -
Fe2 NAD oxidoreductase | 2 Fe2+ + proton + Nicotinamide adenine dinucleotide <-> 2 Fe3+ + Nicotinamide adenine dinucleotide - reduced | cytosol | - | AX02_RS08185 | -
bio1 | 0.0030965 10-Formyltetrahydrofolate + 0.0030965 2-Demethylmenaquinone 8 + 0.0030965 5-Methyltetrahydrofolate + 0.0030965 acyl carrier protein + 0.025011 Peptidoglycan polymer (n subunits) + 0.0030965 Adenosylcobalamin + 0.42793 L-alanine + 0.0030965 S-Adenosyl-L-methionine + 0.2467 L-arginine + 0.20083 L-asparagine + 0.20083 L-aspartate + 40.1102 ATP + 0.0030965 calcium(2+) + 0.0030965 Chloride + 0.010648 cardiolipin (tetraoctadecanoyl, n-C18:0) + 0.010648 cardiolipin (14-methyl-hexadecanoyl, anteiso-C17) + 0.010648 cardiolipin (15-methyl-hexadecanoyl, iso-C17) + 0.0030965 Coenzyme A + 0.0030965 Co2+ + 0.025011 core oligosaccharide lipid A + 0.084104 CTP + 0.0030965 Cu2+ + 0.076147 L-cysteine + 0.015315 dATP + 0.016725 dCTP + 0.016725 dGTP + DNA replication + 0.02504 dTDP-L-rhamnose + 0.015315 dTTP + 0.0030965 Flavin adenine dinucleotide oxidized + 0.0030965 Fe2+ + 0.0030965 Fe3+ + 0.21909 L-glutamine + 0.21909 L-glutamate + 0.50987 Glycine + 0.0030965 Reduced glutathione + 0.13541 GTP + 35.5403 Water + 0.079264 L-histidine + 0.2418 L-isoleucine + 0.0030965 potassium + 0.02504 KDO(2)-lipid IV(A) with laurate + 0.37539 L-leucine + 0.28544 L-lysine + 0.1278 L-methionine + 0.0030965 magnesium + 0.0030965 Mn2+ + 0.0030965 Menaquinone 8 + 0.0030965 Nicotinamide adenine dinucleotide + 0.0030965 Nicotinamide adenine dinucleotide phosphate + 0.010648 phosphatidylethanolamine (dioctadecanoyl, n-C18:0) + 0.010648 Phosphatidylethanolamine (14-methyl-hexadecanoyl, anteiso-C17) + 0.010648 Phosphatidylethanolamine (15-methyl-hexadecanoyl, iso-C17) + 0.010648 Phosphatidylglycerol (dioctadecanoyl, n-C18:0) + 0.010648 Phosphatidylglycerol (14-methyl-hexadecanoyl, anteiso-C17) + 0.010648 Phosphatidylglycerol (15-methyl-hexadecanoyl, iso-C17) + 0.15452 L-phenylalanine + 0.0030965 Protoheme + 0.18435 L-proline + Protein biosynthesis + 0.0030965 Putrescine + 0.0030965 Pyridoxal 5-phosphate + 0.0030965 Ubiquinone-8 + 0.0030965 Riboflavin + RNA transcription + 0.17946 L-serine + 0.0030965 Siroheme + 0.0030965 sulfate + 0.0030965 Spermidine + 0.0030965 5,6,7,8-Tetrahydrofolate + 0.0030965 Thiamine diphosphate + 0.21107 L-threonine + 0.047202 L-tryptophan + 0.12068 L-tyrosine + 0.025011 Undecaprenyl diphosphate + 0.090832 UTP + 0.35223 L-valine + 0.0030965 Zinc -> 0.025011 Peptidoglycan polymer (n-1 subunits) + 40 ADP + 0.0030965 apoprotein + Produced biomass + 0.0030965 Cobinamide + 0.0030965 5,6-Dimethylbenzimidazole + 40 proton + 39.9969 hydrogenphosphate + 0.4846 Diphosphate | cytosol | - | - | -
flavin reductase (NAD) | proton + Nicotinamide adenine dinucleotide - reduced + Riboflavin -> Nicotinamide adenine dinucleotide + Reduced riboflavin | cytosol | 1.5.1.36, 1.5.1.41 | AX02_RS06655 | -
frdo | Reduced ferredoxin + Nicotinamide adenine dinucleotide phosphate -> Oxidized ferredoxin + proton + Nicotinamide adenine dinucleotide phosphate - reduced | cytosol | 1.18.1.2 | WP_000796300.1 or AX02_RS01070 | -
hydrogenase (ubiquinone-8: 2 protons), periplasmatic | Hydrogen [cytosol] + 2 proton [cytosol] + Ubiquinone-8 [cytosol] -> 2 proton [periplasm] + Ubiquinol-8 [cytosol] | several | - | - | -
NADH dehydrogenase (ubiquinone-8 ) | proton + Nicotinamide adenine dinucleotide - reduced + Ubiquinone-8 -> Nicotinamide adenine dinucleotide + Ubiquinol-8 | cytosol | 1.6.5.3 | AX02_RS10070 or WP_000211053.1 | -
NADH dehydrogenase (ubiquinone-8 & 3.5 protons), periplasmatic | 4.5 proton [cytosol] + Nicotinamide adenine dinucleotide - reduced [cytosol] + Ubiquinone-8 [cytosol] -> 3.5 proton [periplasm] + Nicotinamide adenine dinucleotide [cytosol] + Ubiquinol-8 [cytosol] | several | - | - | -
Nitrate reductase (Ubiquinol-8), periplasmatic | 2 proton [cytosol] + Nitrate [cytosol] + Ubiquinol-8 [cytosol] -> Water [cytosol] + 2 proton [periplasm] + Nitrite [cytosol] + Ubiquinone-8 [cytosol] | several | - | - | -
Cytochrome c nitrite reductase | 6 Ferricytochrome c + 2 Water + Ammonium <-> 6 Ferrocytochrome C + 8 proton + Nitrite | cytosol | 1.7.2.2 | AX02_RS02080 | -
Respiratory nitrate reductase, periplasmic (Ubiquinol), periplasmatic | Nitrate [periplasm] + Ubiquinol-8 [cytosol] -> Water [periplasm] + Nitrite [periplasm] + Ubiquinone-8 [cytosol] | several | - | - | -
sn-glycerol 3-phosphate:quinone oxidoreductase | Glycerol 3-phosphate + Chinone <-> Dihydroxyacetone phosphate + Hydroquinone | cytosol | - | WP_000448179.1 | -
Cytochrome oxidase, proton pump (Menaquinol), periplasmatic | 4 proton [cytosol] + Menaquinol 8 [cytosol] + 0.5 O2 [cytosol] -> Water [cytosol] + 4 proton [periplasm] + Menaquinone 8 [cytosol] | several | - | - | -
Hydrogenase (menaquinone8: 2 protons), periplasmatic | Hydrogen [cytosol] + 2 proton [cytosol] + Menaquinone 8 [cytosol] -> 2 proton [periplasm] + Menaquinol 8 [cytosol] | several | - | - | -
cytochrome oxidase bd (menaquinol-8: 2 protons), periplasmatic | 2 proton [cytosol] + Menaquinol 8 [cytosol] + 0.5 O2 [cytosol] -> Water [cytosol] + 2 proton [periplasm] + Menaquinone 8 [cytosol] | several | - | - | -
NADH dehydrogenase (menaquinone-8 & 0 protons) | proton + Menaquinone 8 + Nicotinamide adenine dinucleotide - reduced -> Menaquinol 8 + Nicotinamide adenine dinucleotide | cytosol | 1.6.5.3 | WP_000211053.1 or AX02_RS10070 | -
Dimethyl sulfoxide reductase (Menaquinol 8) | Dimethyl sulfoxide + Menaquinol 8 -> Dimethyl sulfide + Water + Menaquinone 8 | cytosol | 1.8.5.3 | (AX02_RS08725 or AX02_RS17490 or AX02_RS02230) and (AX02_RS17495 or AX02_RS02225) and (AX02_RS08715 or AX02_RS02220 or AX02_RS17500) | -
Dimethyl sulfoxide reductase (Menaquinol), periplasmatic | Dimethyl sulfoxide [periplasm] + Menaquinol 8 [cytosol] -> Dimethyl sulfide [periplasm] + Water [periplasm] + Menaquinone 8 [cytosol] | several | - | - | -
Nitrate reductase (Menaquinol-8), periplasmatic | 2 proton [cytosol] + Menaquinol 8 [cytosol] + Nitrate [cytosol] -> Water [cytosol] + 2 proton [periplasm] + Menaquinone 8 [cytosol] + Nitrite [cytosol] | several | - | - | -
Respiratory nitrate reductase, periplasmic (Menaquinol), periplasmatic | Menaquinol 8 [cytosol] + Nitrate [periplasm] -> Water [periplasm] + Menaquinone 8 [cytosol] + Nitrite [periplasm] | several | - | - | -
Trimethylamine N-oxide reductase (menaquinol 8) | proton + Menaquinol 8 + Trimethylamine N-oxide -> Water + Menaquinone 8 + trimethylamine | cytosol | 1.6.6.9 | (AX02_RS17495 or AX02_RS02225) and (AX02_RS17490 or AX02_RS02230 or AX02_RS08725) and (AX02_RS02220 or AX02_RS17500 or AX02_RS08715) | -
Trimethylamine N-oxide reductase menaquinol 8 (extracellular) irreversible, periplasmatic | proton [periplasm] + Menaquinol 8 [cytosol] + Trimethylamine N-oxide [periplasm] -> Water [periplasm] + Menaquinone 8 [cytosol] + trimethylamine [periplasm] | several | - | - | -
Trimethylamine N-oxide reductase demethylmenaquinol 8 (extracellular), periplasmatic | 2-Demethylmenaquinol 8 [cytosol] + proton [periplasm] + Trimethylamine N-oxide [periplasm] <-> 2-Demethylmenaquinone 8 [cytosol] + Water [periplasm] + trimethylamine [periplasm] | several | - | - | -
Hydrogenase (Demethylmenaquinone-8: 2 protons) | 2-Demethylmenaquinone 8 + Hydrogen -> 2-Demethylmenaquinol 8 | cytosol | 1.12.99.6 | (AX02_RS13190 or AX02_RS11810 or AX02_RS20850) and (AX02_RS13185 or AX02_RS11815 or AX02_RS20865) | -
Dimethyl sulfoxide reductase (Demethylmenaquinol 8) | 2-Demethylmenaquinol 8 + Dimethyl sulfoxide -> 2-Demethylmenaquinone 8 + Dimethyl sulfide + Water | cytosol | 1.8.5.3 | (AX02_RS17500 or AX02_RS02220 or AX02_RS08715) and (AX02_RS17490 or AX02_RS02230 or AX02_RS08725) and (AX02_RS02225 or AX02_RS17495) | -
NADH dehydrogenase (demethylmenaquinone-8 & 0 protons) | 2-Demethylmenaquinone 8 + proton + Nicotinamide adenine dinucleotide - reduced -> 2-Demethylmenaquinol 8 + Nicotinamide adenine dinucleotide | cytosol | 1.6.5.3 | WP_000211053.1 or AX02_RS10070 | -
Dimethyl sulfoxide reductase (2-demethylmenaquinone), periplasmatic | 2-Demethylmenaquinol 8 [cytosol] + Dimethyl sulfoxide [periplasm] -> 2-Demethylmenaquinone 8 [cytosol] + Dimethyl sulfide [periplasm] + Water [periplasm] | several | - | - | -
Trimethylamine N-oxide reductase (demethylmenaquinol 8) | 2-Demethylmenaquinol 8 + proton + Trimethylamine N-oxide -> 2-Demethylmenaquinone 8 + Water + trimethylamine | cytosol | 1.6.6.9 | (AX02_RS08725 or AX02_RS17490 or AX02_RS02230) and (AX02_RS17495 or AX02_RS02225) and (AX02_RS08715 or AX02_RS17500 or AX02_RS02220) | -

Genes: AX02_RS08725, AX02_RS17490, AX02_RS02230, AX02_RS17495, AX02_RS02225, AX02_RS08715, AX02_RS02220, AX02_RS17500, AX02_RS08185, AX02_RS06655, WP_000796300.1, AX02_RS01070, AX02_RS13190, AX02_RS11810, AX02_RS20850, AX02_RS13185, AX02_RS11815, AX02_RS20865, WP_000211053.1, AX02_RS10070, AX02_RS02080, WP_000448179.1